Pathway: Galactose metabolism - Klebsiella sp. MPUS7
KEGG pathway klp00052
Organism: Klebsiella sp. MPUS7 (Prokaryotes > Bacteria > Enterobacteria > Klebsiella)
Derived from the reference map by orthology, which does not show that the pathway is active here.
Only part of this genome's gene assignments is listed here.
Class: Metabolism > Carbohydrate metabolism

## Galactose degradation, Leloir pathway, galactose => alpha-D-glucose-1P (module M00632, complete in this genome)
1) D-Galactose <=> alpha-D-Galactose (R10619, EC 5.1.3.3). Catalysed by aldose 1-epimerase: galM (GUC22_18665).
2) alpha-D-Galactose => alpha-D-Galactose 1-phosphate. ATP + alpha-D-Galactose <=> ADP + alpha-D-Galactose 1-phosphate (R01092, EC 2.7.1.6). Catalysed by galactokinase: galK (GUC22_18660).
3) alpha-D-Galactose 1-phosphate + UDP-glucose <=> UDP-alpha-D-galactose + D-Glucose 1-phosphate. UDP-glucose + alpha-D-Galactose 1-phosphate <=> D-Glucose 1-phosphate + UDP-alpha-D-galactose (R00955, EC 2.7.7.12). Catalysed by UDPglucose--hexose-1-phosphate uridylyltransferase: galT (GUC22_18655).
4) UDP-alpha-D-galactose <=> UDP-glucose. UDP-glucose <=> UDP-alpha-D-galactose (R00291, EC 5.1.3.2). Catalysed by UDP-glucose 4-epimerase: galE (GUC22_18650).

## Further reactions
  D-Galactonate => 2-Dehydro-3-deoxy-D-galactonate. D-Galactonate <=> 2-Dehydro-3-deoxy-D-galactonate + H2O (R03033, EC 4.2.1.6). Catalysed by galactonate dehydratase: dgoD (GUC22_00055).
  D-Tagatose 6-phosphate <=> D-Tagatose 1,6-bisphosphate. D-Tagatose 6-phosphate + ATP <=> D-Tagatose 1,6-bisphosphate + ADP (R03236, EC 2.7.1.11). Catalysed by 6-phosphofructokinase 1: pfkA (GUC22_26475), GUC22_26715; 6-phosphofructokinase 2: pfkB (GUC22_10700).
  D-Tagatose 1,6-bisphosphate <=> Glycerone phosphate + D-Glyceraldehyde 3-phosphate (R01069, EC 4.1.2.40). Catalysed by D-tagatose-1,6-bisphosphate aldolase subunit GatZ/KbaZ: gatZ (GUC22_03015).
  D-Tagatose 6-phosphate <=> D-Tagatose 1,6-bisphosphate. CTP + D-Tagatose 6-phosphate <=> CDP + D-Tagatose 1,6-bisphosphate (R03237, EC 2.7.1.11). Catalysed by 6-phosphofructokinase 1: pfkA, GUC22_26715; 6-phosphofructokinase 2: pfkB.
  D-Tagatose 6-phosphate <=> D-Tagatose 1,6-bisphosphate. UTP + D-Tagatose 6-phosphate <=> UDP + D-Tagatose 1,6-bisphosphate (R03238, EC 2.7.1.11). Catalysed by 6-phosphofructokinase 1: pfkA, GUC22_26715; 6-phosphofructokinase 2: pfkB.
  D-Tagatose 6-phosphate <=> D-Tagatose 1,6-bisphosphate. ITP + D-Tagatose 6-phosphate <=> IDP + D-Tagatose 1,6-bisphosphate (R03239, EC 2.7.1.11). Catalysed by 6-phosphofructokinase 1: pfkA, GUC22_26715; 6-phosphofructokinase 2: pfkB.
  Galactitol => Galactitol 1-phosphate. Galactitol + Protein N(pi)-phospho-L-histidine <=> Galactitol 1-phosphate + Protein histidine (R05570, EC 2.7.1.200). Catalysed by galactitol PTS system EIIA component: gatA (GUC22_03010); galactitol PTS system EIIB component: gatB (GUC22_03005).
  Galactitol 1-phosphate => D-Tagatose 6-phosphate. Galactitol 1-phosphate + NAD+ <=> D-Tagatose 6-phosphate + NADH + H+ (R05571, EC 1.1.1.251). Catalysed by galactitol-1-phosphate 5-dehydrogenase: gatD (GUC22_02995).
  D-Galactose <=> D-Tagatose (R13545, EC 5.3.1.4). Catalysed by L-arabinose isomerase: araA (GUC22_22725).
  alpha-D-Galactosyl-(1->3)-1D-myo-inositol <=> D-Galactose + myo-Inositol. alpha-D-Galactosyl-(1->3)-1D-myo-inositol + H2O <=> myo-Inositol + D-Galactose (R01194, EC 3.2.1.22). Catalysed by alpha-galactosidase: melA (GUC22_17000).
  Raffinose => Sucrose. Raffinose + H2O <=> D-Galactose + Sucrose (R01103, EC 3.2.1.22). Catalysed by alpha-galactosidase: melA.
  Melibiose => D-Galactose + D-Glucose. Melibiose + H2O <=> D-Galactose + D-Glucose (R01101, EC 3.2.1.22). Catalysed by alpha-galactosidase: melA.
  Stachyose => D-Galactose + Raffinose. Stachyose + H2O <=> Raffinose + D-Galactose (R03634, EC 3.2.1.22). Catalysed by alpha-galactosidase: melA.
  D-Gal alpha 1->6D-Gal alpha 1->6D-Glucose => Melibiose + D-Galactose. D-Gal alpha 1->6D-Gal alpha 1->6D-Glucose + H2O <=> D-Galactose + Melibiose (R05549, EC 3.2.1.22). Catalysed by alpha-galactosidase: melA.
  D-Glucose 1-phosphate <=> UDP-glucose. UTP + D-Glucose 1-phosphate <=> Diphosphate + UDP-glucose (R00289, EC 2.7.7.9). Catalysed by UTP--glucose-1-phosphate uridylyltransferase: galF (GUC22_08505), galU (GUC22_10610).
  3-beta-D-Galactosyl-sn-glycerol <=> Glycerol + D-Galactose. 3-beta-D-Galactosyl-sn-glycerol + H2O <=> D-Galactose + Glycerol (R01104, EC 3.2.1.22). Catalysed by alpha-galactosidase: melA.
  Epimelibiose <=> D-Mannose + D-Galactose. Epimelibiose + H2O <=> D-Mannose + D-Galactose (R01329, EC 3.2.1.22). Catalysed by alpha-galactosidase: melA.
  Melibiitol <=> D-Sorbitol + D-Galactose. Melibiitol + H2O <=> D-Sorbitol + D-Galactose (R02926, EC 3.2.1.22). Catalysed by alpha-galactosidase: melA.

## Modules complete in this genome
  Galactonate degradation, De Ley-Doudoroff pathway, galactonate => glycerate-3P (M00552)
  Galactose degradation, Leloir pathway, galactose => alpha-D-glucose-1P (M00632)
  UDP-Gal biosynthesis, Gal => UDP-Gal (M00554)
  UDP-Galf biosynthesis, UDP-Glc => UDP-Galf (M01004)
